Alternate Carbon Metabolism in an organism or community that the file does not name
Subsystem of MegaModel for ASV10516 from 3 GCFs (ModelSEED/ProjectNotebooks), a genome-scale metabolic model of an organism or community that the file does not name. It holds 33 reactions and 39 genes.
The model file names no subsystems; reactions are grouped by the subsystem or pathway that their identifiers have in BiGG, VMH, KEGG or MetaCyc, so a group may be only a fragment of its pathway.

1. adenosine hydrolase, EC 3.2.2.8
   Adenosine + H2O -> D-ribose + Adenine  (cytosol)
   Genes: CVAR_RS05330 or CVAR_RS02200

2. Ribokinase, EC 2.7.1.15
   ATP + D-ribose -> ADP + H+ + alpha-D-Ribose 5-phosphate  (cytosol)
   Genes: CVAR_RS15625

3. alcohol dehydrogenase (glycerol), EC 1.1.1.1
   D-Glyceraldehyde + H+ + NADH <-> Glycerol + NAD+  (cytosol)
   Genes: CVAR_RS04215 or CVAR_RS05270 or CVAR_RS05960 or CVAR_RS00860

4. Glycerol dehydrogenase, EC 1.1.1.6
   Glycerol + NAD+ -> glycerone + H+ + NADH  (cytosol)
   Genes: CVAR_RS00565

5. Dihydroxyacetone phosphotransferase, EC 2.7.1.121
   glycerone + Phosphoenolpyruvate -> Dihydroxyacetone phosphate + Pyruvate  (cytosol)
   Genes: CVAR_RS10585

6. Alkaline Phosphatase, EC 3.1.3.1
   Dihydroxyacetone phosphate + H2O -> glycerone + phosphate  (cytosol)
   Genes: CVAR_RS00820

7. methylisocitrate lyase, EC 4.1.3.30
   (2S,3R)-3-hydroxybutane-1,2,3-tricarboxylate <-> Pyruvate + Succinate  (cytosol)
   Genes: CVAR_RS02945

8. Glycerol Kinase, EC 2.7.1.30
   ATP + Glycerol -> ADP + Glycerol 3-phosphate + H+  (cytosol)
   Genes: CVAR_RS11530

9. glycerol-3-phosphate dehydrogenase (NADP), EC 1.1.1.94
   Glycerol 3-phosphate + NADP+ -> Dihydroxyacetone phosphate + H+ + NADPH  (cytosol)
   Genes: CVAR_RS09190

10. Aldehyde Dehydrogenase (Acetaldehyde, NAD), EC 1.2.1.3, 1.2.1.5
   Acetaldehyde + H2O + NAD+ -> Acetate + 2 H+ + NADH  (cytosol)
   Genes: CVAR_RS10195 or CVAR_RS00660 or CVAR_RS05030 or CVAR_RS01815

11. Deoxyribokinase, EC 2.7.1.15
   2-deoxy-D-ribose + ATP -> 2-deoxy-D-ribose 5-phosphate(2-) + ADP + H+  (cytosol)
   Genes: CVAR_RS15625

12. fructose-1-phosphate kinase, EC 2.7.1.56
   ATP + D-Fructose 1-phosphate -> ADP + D-Fructose 1,6-bisphosphate + H+  (cytosol)
   Genes: CVAR_RS11055 and unknown gene

13. Glycolate oxidase, EC 1.1.3.15
   glycolate + Ubiquinone-8 -> glyoxylate + Ubiquinol-8  (cytosol)
   Genes: unknown gene and CVAR_RS13805 and unknown gene

14. Glycolate oxidase, EC 1.1.3.15
   glycolate + Menaquinone 8 -> glyoxylate + Menaquinol 8  (cytosol)
   Genes: CVAR_RS13805 and unknown genes

15. Glycolate oxidase, EC 1.1.3.15
   2-Demethylmenaquinone 8 + glycolate -> 2-Demethylmenaquinol 8 + glyoxylate  (cytosol)
   Genes: unknown gene and CVAR_RS13805 and unknown gene

16. gluconokinase, EC 2.7.1.12
   D-gluconate + ATP -> 6-Phospho-D-gluconate + ADP + H+  (cytosol)
   Genes: CVAR_RS15325 or CVAR_RS15330

17. 3-hydroxyadipyl-CoA dehydrogenase (NADH), EC 1.1.1.35
   (3S)-3-Hydroxyadipyl-CoA + NAD+ -> 3-Oxoadipyl-CoA + H+ + NADH  (cytosol)
   Genes: CVAR_RS01535 and (CVAR_RS05530 or CVAR_RS05575 or CVAR_RS01535)

18. maltose O-acetyltransferase, EC 2.3.1.79
   Acetyl-CoA + Maltose <-> Acetyl-maltose + CoA  (cytosol)
   Genes: CVAR_RS00835

19. Phosphofructokinase, EC 2.7.1.11
   D-Tagatose 6-phosphate + ATP -> D-Tagatose 1,6-biphosphate + ADP + H+  (cytosol)
   Genes: (CVAR_RS11055 and unknown gene) or CVAR_RS09440

20. Phosphoglucomutase, EC 5.4.2.2, 5.4.2.5, 5.4.2.8
   D-Glucose 1-phosphate <-> D-Glucose 6-phosphate  (cytosol)

21. alpha,alpha-trehalose-phosphate synthase (UDP-forming), EC 2.4.1.15
   D-Glucose 6-phosphate + UDPglucose -> H+ + alpha,alpha-Trehalose 6-phosphate + UDP  (cytosol)
   Genes: CVAR_RS02795

22. trehalose-phosphatase, EC 3.1.3.12
   alpha,alpha-Trehalose 6-phosphate + H2O -> Trehalose + phosphate  (cytosol)
   Genes: CVAR_RS02790

23. Phosphomannomutase, EC 5.4.2.8
   D-Mannose 1-phosphate <-> D-Mannose 6-phosphate  (cytosol)
   Genes: CVAR_RS11365 or CVAR_RS11550

24. Mannose-6-Phosphate Isomerase, EC 5.3.1.8
   D-Mannose 6-phosphate <-> D-Fructose 6-phosphate  (cytosol)
   Genes: CVAR_RS11360

25. sorbitol-6-phosphate dehydrogenase, EC 1.1.1.140
   D-Sorbitol 6-phosphate + NAD+ <-> D-Fructose 6-phosphate + H+ + NADH  (cytosol)
   Genes: CVAR_RS15210

26. Taurine dioxygenase, EC 1.14.11.17
   Taurine + 2-Oxoglutarate + O2 -> Aminoacetaldehyde + CO2 + H+ + Sulfite + Succinate  (cytosol)
   Genes: CVAR_RS00135

27. UDPglucose 4-Epimerase, EC 5.1.3.2
   UDPglucose <-> UDP-D-galactose(2-)  (cytosol)
   Genes: CVAR_RS08395

28. Xylulokinase, EC 2.7.1.17
   D-xylulose + ATP -> ADP + H+ + D-xylulose 5-phosphate(2-)  (cytosol)
   Genes: CVAR_RS08860

29. Acetate Coenzyme A Ligase (ADP-Forming), EC 6.2.1.13
   Propionate + ATP + CoA -> ADP + Propanoyl-CoA + phosphate  (cytosol)

30. 2-Methylcitrate Synthase, EC 2.3.3.5
   H2O + Oxaloacetate + Propanoyl-CoA -> 2-methylcitrate(3-) + CoA + H+  (cytosol)
   Genes: CVAR_RS02940

31. 2-methylcitrate dehydratase, EC 4.2.1.79
   2-methylcitrate(3-) -> (Z)-but-2-ene-1,2,3-tricarboxylate + H2O  (cytosol)
   Genes: CVAR_RS02950

32. Phosphate acetyltransferase, EC 2.3.1.8
   phosphate + Propanoyl-CoA -> CoA + Propanoyl phosphate  (cytosol)
   Genes: CVAR_RS02410

33. Propionate kinase, EC 2.7.2.1
   Propanoyl phosphate + ADP <-> ATP + Propionate  (cytosol)
   Genes: CVAR_RS02415